One subsystem of ClAceto2 (MartinsMednis/ModeRator), a genome-scale metabolic model of Clostridium acetobutylicum ATCC 824: 10 reactions and 2 genes.

1. Phosphatidylcholine cholinephosphohydrolase, EC 3.1.4.3
   H2O + Phosphatidylcholine|Phosphatidylcholine|Lecithin|Phosphatidyl-N-trimethylethanolamine|1,2-Diacyl-sn-glycero-3-phosphocholine|Choline phosphatide|3-sn-Phosphatidylcholine ⇌ Choline phosphate + 1,2-Diacyl-sn-glycerol  (cytoplasm)
   Genes: Unassigned

2. Phosphatidylethanolamine ethanolaminephosphohydrolase, EC 3.1.4.3
   H2O + Phosphatidylethanolamine|Phosphatidylethanolamine|(3-Phosphatidyl)ethanolamine|(3-Phosphatidyl)-ethanolamine|Cephalin|O-(1-beta-Acyl-2-acyl-sn-glycero-3-phospho)ethanolamine|1-Acyl-2-acyl-sn-glycero-3-phosphoethanolamine ⇌ Ethanolamine phosphate + 1,2-Diacyl-sn-glycerol  (cytoplasm)
   Genes: Unassigned

3. Phsophatidyl-L-serine carboxy-lyase, EC 4.1.1.65
   Phosphatidylserine|Phosphatidylserine|Phosphatidyl-L-serine|1,2-Diacyl-sn-glycerol 3-phospho-L-serine|3-O-sn-Phosphatidyl-L-serine|O3-Phosphatidyl-L-serine ⇌ CO2 + Phosphatidylethanolamine|Phosphatidylethanolamine|(3-Phosphatidyl)ethanolamine|(3-Phosphatidyl)-ethanolamine|Cephalin|O-(1-beta-Acyl-2-acyl-sn-glycero-3-phospho)ethanolamine|1-Acyl-2-acyl-sn-glycero-3-phosphoethanolamine  (cytoplasm)
   Genes: Unassigned

4. 1-Acyl-sn-glycero-3-phosphocholine acylhydrolase, EC 3.1.1.5
   H2O + 1-Acyl-sn-glycero-3-phosphocholine|1-Acyl-sn-glycero-3-phosphocholine|1-Acyl-sn-glycerol-3-phosphocholine|alpha-Acylglycerophosphocholine|2-Lysolecithin|2-Lysophosphatidylcholine|1-Acylglycerophosphocholine ⇌ sn-glycero-3-Phosphocholine + Fatty acids  (cytoplasm)
   Genes: CAC2246

5. sn-Glycero-3-phosphocholine glycerophosphohydrolase, EC 3.1.4.2, 3.1.4.46
   H2O + sn-glycero-3-Phosphocholine ⇌ 0.75 H+ + sn-Glycerol 3-phosphate + Choline  (cytoplasm)
   Genes: Unassigned

6. sn-Glycero-3-phosphoethanolamine glycerophosphohydrolase, EC 3.1.4.2, 3.1.4.46
   H2O + 0.25 H+ + sn-glycero-3-Phosphoethanolamine ⇌ sn-Glycerol 3-phosphate + Ethanolamine  (cytoplasm)
   Genes: Unassigned

7. ethanolamine ammonia-lyase (acetaldehyde-forming), EC 4.3.1.7
   Ethanolamine → NH3 + 0.01 H+ + Acetaldehyde  (cytoplasm)
   Genes: Unassigned

8. 2-Acyl-sn-glycero-3-phosphocholine acylhydrolase, EC 3.1.1.5
   H2O + 2-Acyl-sn-glycero-3-phosphocholine|2-Acyl-sn-glycero-3-phosphocholine|2-Acylglycero-3-phosphocholine|1-Lysophosphatidylcholine|1-Lysolecithin|3-Lysolecithin ⇌ sn-glycero-3-Phosphocholine + Fatty acids  (cytoplasm)
   Genes: CAC2246

9. 1-Acyl-sn-glycero-3-phosphoethanolamine aldehydohydrolase, EC 3.1.1.5
   H2O + 1-Acyl-sn-glycero-3-phosphoethanolamine|1-Acyl-sn-glycero-3-phosphoethanolamine|L-2-Lysophosphatidylethanolamine ⇌ sn-glycero-3-Phosphoethanolamine + Fatty acids  (cytoplasm)
   Genes: CAC2246

10. L-2-Lysophosphatidylethanolamine aldehydohydrolase, EC 3.1.1.5
   H2O + 2-Acyl-sn-glycero-3-phosphoethanolamine|2-Acyl-sn-glycero-3-phosphoethanolamine|L-1-Lysophosphatidylethanolamine|O-(2-Acyl-sn-glycero-3-phospho)-ethanolamine ⇌ sn-glycero-3-Phosphoethanolamine + Fatty acids  (cytoplasm)
   Genes: CAC2246

Subsystem: glycerophospholipid metabolism